One subsystem of SRR9274786.asm1 (Gibbons-Lab/2021_microbiome_course_data), a genome-scale metabolic model of an organism or community that the file does not name: 52 reactions and 22 genes.
The model file names no subsystems; reactions are grouped by the subsystem or pathway that their identifiers have in BiGG, VMH, KEGG or MetaCyc, so a group may be only a fragment of its pathway.

1. 2-Acetolactate methylmutase
   (S)-2-Acetolactate -> 2-Oxo-3-hydroxyisovalerate  (cytosol)
   Genes: k141_139_12

2. (R)-2,3-Dihydroxy-3-methylbutanoate:NADP+ oxidoreductase
   (R)-2,3-Dihydroxy-3-methylbutanoate + NADP+ <-> 2-Oxo-3-hydroxyisovalerate + H+ + NADPH  (cytosol)
   Genes: k141_139_12

3. 2 methylbutanal dehydrogenase acid forming
   2 methylbutyraldehyde + H2O + NAD+ <-> 2 methyl butanoic acid + 2 H+ + NADH  (cytosol)

4. 2 methylbutanoic acid transport H symport
   2 methyl butanoic acid [cytosol] + H+ [cytosol] <-> 2 methyl butanoic acid [extracellular space] + H+ [extracellular space]

5. Acetolactate synthase, EC 2.2.1.6
   (S)-2-Acetolactate + Thiamine diphosphate <-> Hydroxy ethyl Thiamin diphosphate + Pyruvate  (cytosol)
   Genes: k141_139_15

6. O3-Acetyl-L-serine acetate-lyase (adding hydrogen sulfide)
   O-Acetyl-L-serine + Reduced thioredoxin + Thiosulfate -> Acetate + L-Cysteine + Sulfite + Oxidized thioredoxin + H+  (cytosol)
   Genes: k141_315_27

7. Aspartate transaminase
   2-Oxoglutarate + L-Cysteine -> L-Glutamate + Mercaptopyruvate  (cytosol)
   Genes: k141_173_15

8. Aminopeptidase
   Ala L glu L + H2O <-> L-Alanine + L-Glutamate  (cytosol)
   Genes: k141_292_7

9. L-alanine dehydrogenase, EC 1.4.1.1
   L-Alanine + H2O + NAD+ -> H+ + NADH + Ammonium + Pyruvate  (cytosol)
   Genes: k141_86_4

10. Aminopeptidase
   Ala-Gln + H2O <-> L-Alanine + L-Glutamine  (cytosol)
   Genes: k141_292_7

11. Aminopeptidase
   Ala L asp L + H2O <-> L-Alanine + L-Aspartate  (cytosol)
   Genes: k141_292_7

12. Aminopeptidase
   H2O + H+ + Met L ala L C8H16N2O3S <-> L-Alanine + L-Methionine  (cytosol)
   Genes: k141_292_7

13. Aminopeptidase
   Ala-L-Thr-L + H2O <-> L-Alanine + L-Threonine  (cytosol)
   Genes: k141_292_7

14. Aminopeptidase
   L-alanylglycine + H2O <-> L-Alanine + Glycine  (cytosol)
   Genes: k141_292_7

15. Aminopeptidase
   Ala-Leu + H2O <-> L-Alanine + L-Leucine  (cytosol)
   Genes: k141_292_7

16. Aminopeptidase
   Ala-His + H2O <-> L-Alanine + L-Histidine  (cytosol)
   Genes: k141_292_7

17. Gly-Leu aminopeptidase
   Gly-Leu + H2O <-> Glycine + L-Leucine + H+  (cytosol)
   Genes: k141_292_7

18. Aminopeptidase
   Gly asn L + H2O <-> L-Asparagine + Glycine  (cytosol)
   Genes: k141_292_7

19. Aminopeptidase
   Gly asp L + H2O <-> L-Aspartate + Glycine  (cytosol)
   Genes: k141_292_7

20. Argininosuccinate synthase, reversible
   L-Aspartate + ATP + L-Citrulline -> AMP + N(omega)-(L-Arginino)succinate + Diphosphate + H+  (cytosol)
   Genes: k141_375_13

21. L-Aspartate 2-oxoglutarate aminotransferase
   L-Arogenate + Oxaloacetate <-> L-Aspartate + Prephenate + H+  (cytosol)
   Genes: k141_403_7

22. Aminopeptidase
   Gly-Gln + H2O <-> L-Glutamine + Glycine  (cytosol)
   Genes: k141_292_7

23. Carbamoyl-phosphate synthase (glutamine-hydrolysing)
   2 ATP + L-Glutamine + H2O + Bicarbonate -> 2 ADP + Carbamoyl phosphate + L-Glutamate + 2 H+ + Phosphate  (cytosol)
   Genes: k141_305_4 and k141_305_5

24. Aminopeptidase
   Gly glu L + H2O <-> L-Glutamate + Glycine  (cytosol)
   Genes: k141_292_7

25. Aminopeptidase
   Gly-Met + H2O <-> Glycine + L-Methionine  (cytosol)
   Genes: k141_292_7

26. Gly-Cys aminopeptidase
   Gly-Cys + H2O <-> L-Cysteine + Glycine + H+  (cytosol)
   Genes: k141_292_7

27. Gly-Phe aminopeptidase
   Gly-Phe + H2O <-> Glycine + L-Phenylalanine + H+  (cytosol)
   Genes: k141_292_7

28. Gly-Try aminopeptidase
   Gly-Tyr + H2O <-> Glycine + L-Tyrosine + H+  (cytosol)
   Genes: k141_292_7

29. Aminopeptidase
   Gly pro L C7H12N2O3 + H2O -> Glycine + H+ + L-Proline  (cytosol)
   Genes: k141_292_7

30. Aminopeptidase
   H2O + Lysine-glutamine-glycine tripeptide -> L-Glutamate + Glycine + L-Lysine  (cytosol)
   Genes: k141_292_7

31. Aminopeptidase
   Glycine-glycine-glutamine tripeptide + H2O -> L-Glutamine + 2 Glycine  (cytosol)
   Genes: k141_292_7

32. Aminopeptidase
   H2O + Serine-glutamine-glycine tripeptide -> L-Glutamate + Glycine + L-Serine  (cytosol)
   Genes: k141_292_7

33. Aspartate-semialdehyde dehydrogenase
   4-Phospho-L-aspartate + NADPH + H+ <-> L-Aspartate 4-semialdehyde + NADP+ + Phosphate  (cytosol)
   Genes: k141_155_16

34. Carboxyspermidine dehydrogenase, EC 1.5.1.43
   L-Aspartate 4-semialdehyde + H+ + NADPH + Putrescine -> Carboxyspermidine + H2O + NADP+  (cytosol)
   Genes: k141_147_6

35. Carboxynorspermidine decarboxylase, EC 4.1.1.96
   Carboxyspermidine + H+ -> CO2 + Spermidine  (cytosol)
   Genes: k141_404_53

36. 3-deoxy-D-arabino-heptulosonate 7-phosphate synthetase
   D-Erythrose 4-phosphate + H2O + Phosphoenolpyruvate -> 2-Dehydro-3-deoxy-D-arabino-heptonate 7-phosphate + Phosphate  (cytosol)
   Genes: k141_253_11

37. Homocitrate synthase
   Acetyl-CoA + 2-Oxoglutarate + H2O + 2 H+ -> CoA + 2 Hydroxybutane 1 2 4 tricarboxylate C7H7O7  (cytosol)
   Genes: k141_272_60 or k141_272_63

38. 3-isopropylmalate dehydrogenase
   3-Carboxy-2-hydroxy-4-methylpentanoate + NAD+ -> (2S)-2-isopropyl-3-oxosuccinate + H+ + NADH  (cytosol)
   Genes: k141_272_59

39. (2S)-2-isopropyl-3-oxosuccinate decarboxylation (spontaneous)
   (2S)-2-isopropyl-3-oxosuccinate + H+ -> 4-Methyl-2-oxopentanoate + CO2  (cytosol)

40. LL-diaminopimelate aminotransferase, EC 2.6.1.83
   LL-2,6-Diaminoheptanedioate + 2-Oxoglutarate -> L-Glutamate + H2O + H+ + 2,3,4,5-Tetrahydrodipicolinate  (cytosol)
   Genes: k141_403_7

41. L-Histidinol NAD oxidoreductase
   L-Histidinol + NAD+ -> H+ + L-Histidinal + NADH  (cytosol)
   Genes: k141_431_6

42. L-Histidinal NAD oxidoreductase
   H2O + L-Histidinal + NAD+ -> 2 H+ + L-Histidine + NADH  (cytosol)
   Genes: k141_431_6

43. Phosphoribosyl-ATP pyrophosphatase
   H2O + 1-(5-Phosphoribosyl)-ATP -> Diphosphate + 1-(5-Phosphoribosyl)-AMP + H+  (cytosol)
   Genes: k141_378_15

44. 2 oxobutanoyl coa phosphotransacetylation
   2-Methylbutanoyl-CoA + Phosphate -> 2 methylbutanoyl p + CoA  (cytosol)
   Genes: k141_381_31

45. 2 methylbutanoyl p acyl kinase
   2 methylbutanoyl p + ADP -> 2 methyl butanoic acid + ATP  (cytosol)
   Genes: k141_381_30

46. Isovaleryl coa phosphotransacetylation
   Isovaleryl-CoA + Phosphate -> CoA + Isovaleryl phosphate  (cytosol)
   Genes: k141_381_31

47. Isovaleryl p acyl kinase
   ADP + Isovaleryl phosphate -> 3 methylbutanoic acid + ATP  (cytosol)
   Genes: k141_381_30

48. Isobutyryl phosphotransacetylase
   Isobutyryl-CoA + Phosphate -> CoA + Isobutyryl phosphate  (cytosol)
   Genes: k141_381_31

49. Isobutyryl p acyl kinase
   ADP + Isobutyryl phosphate -> 2 methylpropanoic acid + ATP  (cytosol)
   Genes: k141_381_30

50. 2 methylpropanoic acid transport H symport
   2 methylpropanoic acid [cytosol] + H+ [cytosol] <-> 2 methylpropanoic acid [extracellular space] + H+ [extracellular space]

51. Shikimate kinase
   ATP + Shikimate -> ADP + Shikimate 5-phosphate + H+  (cytosol)
   Genes: k141_190_88

52. Phosphoserine:homoserine phosphotransferase
   L-Homoserine + O-Phospho-L-serine -> O-Phospho-L-homoserine + L-Serine  (cytosol)

Genes: k141_139_12, k141_381_30, k141_139_15, k141_315_27, k141_86_4, k141_292_7, k141_375_13, k141_155_16, k141_173_15, k141_305_4, k141_305_5, k141_404_53, k141_147_6, k141_253_11, k141_272_60, k141_272_63, k141_272_59, k141_403_7, k141_431_6, k141_378_15, k141_381_31, k141_190_88

Subsystem: Amino Acid Metabolism